Styrene degradation in Enterococcus faecalis (strain ATCC 47077 / OG1RF)
Subsystem of Path2Models BMID000000142649, a genome-scale metabolic model of Enterococcus faecalis (strain ATCC 47077 / OG1RF). It holds 2 reactions and 2 genes.
The model assigns no subsystems; reactions are grouped by the KEGG pathway of their KEGG reaction, so a group may be only a fragment of its pathway. Arrows are two-way because the pipeline did not curate directions.

1. 2-phenylacetamide amidohydrolase (MNXR706_i), EC 3.5.1.4
   H(+) + H2O + 2-phenylacetamide <-> H(+) + NH4(+) + phenylacetate  (intracellular)
   Genes: OG1RF_10473 or OG1RF_12265

2. R05551 (MNXR55043_i), EC 3.5.1.4, 3.5.1.49
   H2O + acrylamide <-> acrylate + NH4(+)  (intracellular)
   Genes: OG1RF_10473 or OG1RF_12265

Genes: OG1RF_10473, OG1RF_12265